A KEGG organism pathway
Organism: Anopheles nili (Eukaryotes > Animals > Insects > Diptera)
Genes are placed on KEGG's reference pathway by orthology. The organism may not use every step.
Only part of this genome's gene assignments is listed here. (part 2 of 5)

Reaction sequence 17
2. C22971 <=> C22963. C22971 + H2O <=> C22963 + Ethanolamine phosphate (R13399, EC 3.1.-.-). Catalysed by ethanolamine phosphate phosphodiesterase: PGAP5 (128725910).
3. C22963 <=> C22964. C22963 + H2O <=> C22964 + Unsaturated fatty acid (R13394, EC 3.1.1.-). Catalysed by post-GPI attachment to proteins factor 3: PGAP3 (128726532).
4. C22964 <=> C22965. C22964 + Stearoyl-CoA <=> C22965 + CoA (R13396, EC 2.3.1.-). Catalysed by post-GPI attachment to proteins factor 2: 128729074.

Reaction sequence 18
1. L-Arginine <=> L-Ornithine. L-Arginine + H2O <=> L-Ornithine + Urea (R00551, EC 3.5.3.1). Catalysed by arginase: arg (128722805).
2. L-Ornithine <=> Putrescine. L-Ornithine <=> Putrescine + CO2 (R00670, EC 4.1.1.17). Catalysed by ornithine decarboxylase: 128720809, 128722007.

Reaction sequence 19 (genes listed for only part of it)
1. (Gal)2 (GlcA)1 (Xyl)1 (Ser)1 <=> (Gal)2 (GalNAc)1 (GlcA)1 (Xyl)1 (Ser)1. Reaction R05929.
2. (Gal)2 (GalNAc)1 (GlcA)1 (Xyl)1 (Ser)1 <=> (Gal)2 (GalNAc)1 (GlcA)2 (Xyl)1 (Ser)1. UDP-D-glucuronate + G00158 <=> UDP + G00159 (R05931, EC 2.4.1.226). Catalysed by chondroitin sulfate synthase: Chsy (128728710).
3. (Gal)2 (GalNAc)1 (GlcA)2 (Xyl)1 (Ser)1 <=> (Gal)2 (GalNAc)2 (GlcA)2 (Xyl)1 (Ser)1. UDP-N-acetyl-D-galactosamine + G00159 <=> UDP + G00160 (R05932, EC 2.4.1.175). Catalysed by chondroitin sulfate synthase: Chsy.

Reaction sequence 20 (genes listed for only part of it)
1. Oxaloacetate + Acetyl-CoA <=> Citrate. Citrate + CoA <=> Acetyl-CoA + H2O + Oxaloacetate (R00351, EC 2.3.3.1). Catalysed by citrate synthase: kdn (128721014).
2. Citrate <=> Isocitrate. Reaction R01325 then R01900 or R01324.
3. Isocitrate <=> 2-Oxoglutarate. Isocitrate + NAD+ <=> 2-Oxoglutarate + CO2 + NADH + H+ (R00709, EC 1.1.1.41). Catalysed by isocitrate dehydrogenase (NAD+): Idh3a (128721274).

Reaction sequence 21
1. Sphingosine <=> Sphingosine 1-phosphate. Sphingosine + ATP <=> Sphingosine 1-phosphate + ADP (R01926, EC 2.7.1.91). Catalysed by sphingosine kinase: 128724651.
2. Sphingosine 1-phosphate <=> Ethanolamine phosphate. Sphingosine 1-phosphate <=> Ethanolamine phosphate + Hexadecenal (R06516, EC 4.1.2.27). Catalysed by sphinganine-1-phosphate aldolase: Sply (128721415).

Reaction sequence 22 (genes listed for only part of it)
1. Ethanolamine <=> Ethanolamine phosphate. ATP + Ethanolamine <=> ADP + Ethanolamine phosphate (R01468, EC 2.7.1.82). Catalysed by choline/ethanolamine kinase: 128722539.
2. Ethanolamine phosphate <=> CDP-ethanolamine. CTP + Ethanolamine phosphate <=> Diphosphate + CDP-ethanolamine (R02038, EC 2.7.7.14). Catalysed by ethanolamine-phosphate cytidylyltransferase: Pect (128727653).
3. CDP-ethanolamine <=> Phosphatidylethanolamine. Reaction R02057.

Reaction sequence 23
1. Starch <=> D-Glucose 1-phosphate. Starch + Orthophosphate <=> Amylose + D-Glucose 1-phosphate (R02111, EC 2.4.1.1). Catalysed by glycogen phosphorylase: 128726489; glycogen debranching enzyme: 128721974.
2. D-Glucose 1-phosphate <=> D-Glucose 6-phosphate (R08639, EC 5.4.2.2). Catalysed by phosphoglucomutase: Pgm1.

Reaction sequence 24
1. GDP-mannose <=> GDP-4-dehydro-6-deoxy-D-mannose. GDP-mannose <=> GDP-4-dehydro-6-deoxy-D-mannose + H2O (R00888, EC 4.2.1.47). Catalysed by GDPmannose 4,6-dehydratase: Gmd (128725285).
2. GDP-4-dehydro-6-deoxy-D-mannose <=> GDP-L-fucose. GDP-L-fucose + NADP+ <=> GDP-4-dehydro-6-deoxy-D-mannose + NADPH + H+ (R05692, EC 1.1.1.271). Catalysed by GDP-L-fucose synthase: Gmer (128725469).

Reaction sequence 25 (genes listed for only part of it)
1. D-Mannose <=> D-Mannose 6-phosphate. ATP + D-Mannose <=> ADP + D-Mannose 6-phosphate (R01326, EC 2.7.1.1). Catalysed by hexokinase: Hex-A.
2. D-Mannose 6-phosphate <=> D-Mannose 1-phosphate (R01818, EC 5.4.2.8). Catalysed by phosphomannomutase: Pmm2 (128730325).
3. D-Mannose 1-phosphate <=> GDP-mannose. Reaction R00885.

Reaction sequence 26 (genes listed for only part of it)
1. L-Lysine <=> N6-(L-1,3-Dicarboxypropyl)-L-lysine. N6-(L-1,3-Dicarboxypropyl)-L-lysine + NADP+ + H2O <=> L-Lysine + 2-Oxoglutarate + NADPH + H+ (R00716, EC 1.5.1.8). Catalysed by alpha-aminoadipic semialdehyde synthase: LKRSDH (128722957).
2. N6-(L-1,3-Dicarboxypropyl)-L-lysine <=> L-2-Aminoadipate 6-semialdehyde. N6-(L-1,3-Dicarboxypropyl)-L-lysine + NAD+ + H2O <=> L-Glutamate + L-2-Aminoadipate 6-semialdehyde + NADH + H+ (R02313, EC 1.5.1.9). Catalysed by alpha-aminoadipic semialdehyde synthase: LKRSDH.
3. L-2-Aminoadipate 6-semialdehyde <=> L-2-Aminoadipate. L-2-Aminoadipate 6-semialdehyde + NAD+ + H2O <=> L-2-Aminoadipate + NADH + H+ (R03102, EC 1.2.1.31). Catalysed by aldehyde dehydrogenase family 7 member A1: Aldh7A1 (128729241). Alternatively: L-2-Aminoadipate 6-semialdehyde + NADP+ + H2O <=> L-2-Aminoadipate + NADPH + H+ (R03103, EC 1.2.1.31). Catalysed by aldehyde dehydrogenase family 7 member A1: Aldh7A1.
4. L-2-Aminoadipate <=> 2-Oxoadipate. Reaction R01939.
5. 2-Oxoadipate + Enzyme N6-(lipoyl)lysine => [Dihydrolipoyllysine-residue succinyltransferase] S-glutaryldihydrolipoyllysine. Reaction R01940 or R13166 then R13167.
6. [Dihydrolipoyllysine-residue succinyltransferase] S-glutaryldihydrolipoyllysine => Glutaryl-CoA. Glutaryl-CoA + Enzyme N6-(dihydrolipoyl)lysine <=> CoA + [Dihydrolipoyllysine-residue succinyltransferase] S-glutaryldihydrolipoyllysine (R02571, EC 2.3.1.61). Catalysed by 2-oxoglutarate dehydrogenase E2 component (dihydrolipoamide succinyltransferase): 128721160.
Alternative to steps 5-6: 2-Oxoadipate <=> Glutaryl-CoA. 2-Oxoadipate + CoA + NAD+ <=> Glutaryl-CoA + CO2 + NADH + H+ (R01933, EC 1.2.1.-). Catalysed by dihydrolipoyl dehydrogenase: 128720241; 2-oxoglutarate dehydrogenase E2 component (dihydrolipoamide succinyltransferase): 128721160.
7. New starting compound: Enzyme N6-(dihydrolipoyl)lysine <=> Enzyme N6-(lipoyl)lysine. Reaction R07618 (128720241), as in step 3 of reaction sequence 6.
8. From the product of step 6: Glutaryl-CoA <=> Crotonoyl-CoA. Glutaryl-CoA + Electron-transferring flavoprotein <=> Crotonoyl-CoA + Reduced electron-transferring flavoprotein + CO2 (R02488, EC 1.3.8.6). Catalysed by glutaryl-CoA dehydrogenase: 128723259.
9. Crotonoyl-CoA <=> (S)-3-Hydroxybutanoyl-CoA. Reaction R03026 (Echs1, Mtpalpha), as in step 26 of reaction sequence 1.
10. (S)-3-Hydroxybutanoyl-CoA <=> Acetoacetyl-CoA. Reaction R01975 (128730436), as in step 27 of reaction sequence 1.

Reaction sequence 27 (genes listed for only part of it)
1. beta-D-Glucose 6-phosphate <=> D-Glucono-1,5-lactone 6-phosphate. beta-D-Glucose 6-phosphate + NADP+ <=> D-Glucono-1,5-lactone 6-phosphate + NADPH + H+ (R02736, EC 1.1.1.363, 1.1.1.49). Catalysed by glucose-6-phosphate 1-dehydrogenase: Zw (128721369). Alternatively: beta-D-Glucose 6-phosphate + NAD+ <=> D-Glucono-1,5-lactone 6-phosphate + NADH + H+ (R10907, EC 1.1.1.363). Catalysed by glucose-6-phosphate 1-dehydrogenase: Zw.
2. D-Glucono-1,5-lactone 6-phosphate <=> 6-Phospho-D-gluconate. Reaction R02035.
3. 6-Phospho-D-gluconate <=> D-Ribulose 5-phosphate. 6-Phospho-D-gluconate + NADP+ <=> D-Ribulose 5-phosphate + CO2 + NADPH + H+ (R01528, EC 1.1.1.44). Catalysed by 6-phosphogluconate dehydrogenase: Pgd (128730437). Alternatively: 6-Phospho-D-gluconate + NAD+ <=> D-Ribulose 5-phosphate + CO2 + NADH + H+ (R10221, EC 1.1.1.343). Catalysed by 6-phosphogluconate dehydrogenase: Pgd.
4. D-Ribulose 5-phosphate <=> D-Xylulose 5-phosphate. Reaction R01529.
5. From the product of step 3: D-Ribulose 5-phosphate <=> D-Ribose 5-phosphate. Reaction R01056.
6. D-Ribose 5-phosphate + D-Xylulose 5-phosphate <=> Sedoheptulose 7-phosphate + D-Glyceraldehyde 3-phosphate. Sedoheptulose 7-phosphate + D-Glyceraldehyde 3-phosphate <=> D-Ribose 5-phosphate + D-Xylulose 5-phosphate (R01641, EC 2.2.1.1). Catalysed by transketolase: 128721658.
7. Sedoheptulose 7-phosphate + D-Glyceraldehyde 3-phosphate <=> D-Erythrose 4-phosphate + D-Fructose 6-phosphate (R08575, EC 2.2.1.2). Catalysed by transaldolase: Taldo (128722096).
8. D-Erythrose 4-phosphate + D-Xylulose 5-phosphate <=> D-Fructose 6-phosphate + D-Glyceraldehyde 3-phosphate. D-Fructose 6-phosphate + D-Glyceraldehyde 3-phosphate <=> D-Erythrose 4-phosphate + D-Xylulose 5-phosphate (R01067, EC 2.2.1.1). Catalysed by transketolase: 128721658.
9. D-Fructose 6-phosphate <=> alpha-D-Glucose 6-phosphate. Reaction R13199 (Pgi), as in step 2 of reaction sequence 5.
10. alpha-D-Glucose 6-phosphate <=> beta-D-Glucose 6-phosphate (R02739, EC 5.3.1.9). Catalysed by glucose-6-phosphate isomerase: Pgi.

Reaction sequence 28 (genes listed for only part of it)
1. L-Leucine <=> 4-Methyl-2-oxopentanoate. L-Leucine + 2-Oxoglutarate <=> 4-Methyl-2-oxopentanoate + L-Glutamate (R01090, EC 2.6.1.42). Catalysed by branched-chain amino acid aminotransferase: Bcat (128728635).
2. 4-Methyl-2-oxopentanoate + Enzyme N6-(lipoyl)lysine => [Dihydrolipoyllysine-residue (2-methylpropanoyl)transferase] S-(3-methylbutanoyl)dihydrolipoyllysine. 4-Methyl-2-oxopentanoate + Thiamin diphosphate <=> 3-Methyl-1-hydroxybutyl-ThPP + CO2 (R07601, EC 1.2.4.4). Catalysed by 2-oxoisovalerate dehydrogenase E1 component subunit alpha: BckdhA (128730460); 2-oxoisovalerate dehydrogenase E1 component subunit beta: BckdhB (128723149). Then: 3-Methyl-1-hydroxybutyl-ThPP + Enzyme N6-(lipoyl)lysine <=> [Dihydrolipoyllysine-residue (2-methylpropanoyl)transferase] S-(3-methylbutanoyl)dihydrolipoyllysine + Thiamin diphosphate (R07602, EC 1.2.4.4). Catalysed by 2-oxoisovalerate dehydrogenase E1 component subunit alpha: BckdhA; 2-oxoisovalerate dehydrogenase E1 component subunit beta: BckdhB.
3. [Dihydrolipoyllysine-residue (2-methylpropanoyl)transferase] S-(3-methylbutanoyl)dihydrolipoyllysine <=> 3-Methylbutanoyl-CoA + Enzyme N6-(dihydrolipoyl)lysine. Reaction R04097.
4. Enzyme N6-(dihydrolipoyl)lysine <=> Enzyme N6-(lipoyl)lysine. Reaction R07618 (128720241), as in step 3 of reaction sequence 6.
5. From the product of step 3: 3-Methylbutanoyl-CoA <=> 3-Methylcrotonyl-CoA. 3-Methylbutanoyl-CoA + FAD <=> 3-Methylcrotonyl-CoA + FADH2 (R04095, EC 1.3.8.7). Catalysed by acyl-CoA dehydrogenase: Mcad.
6. 3-Methylcrotonyl-CoA <=> 3-Methylglutaconyl-CoA. Reaction R04138.
7. 3-Methylglutaconyl-CoA <=> (S)-3-Hydroxy-3-methylglutaryl-CoA. (S)-3-Hydroxy-3-methylglutaryl-CoA <=> 3-Methylglutaconyl-CoA + H2O (R02085, EC 4.2.1.18). Catalysed by methylglutaconyl-CoA hydratase: 128726736.
8. (S)-3-Hydroxy-3-methylglutaryl-CoA <=> Acetoacetate. (S)-3-Hydroxy-3-methylglutaryl-CoA <=> Acetyl-CoA + Acetoacetate (R01360, EC 4.1.3.4). Catalysed by hydroxymethylglutaryl-CoA lyase: 128722910.

Reaction sequence 29 (genes listed for only part of it)
1. D-Ribulose 1,5-bisphosphate <=> 2-Phosphoglycolate + 3-Phospho-D-glycerate. Reaction R03140.
2. 2-Phosphoglycolate <=> Glycolate. 2-Phosphoglycolate + H2O <=> Glycolate + Orthophosphate (R01334, EC 3.1.3.18). Catalysed by phosphoglycolate phosphatase: 128731646.
3. Glycolate + Oxygen <=> Glyoxylate + Hydrogen peroxide (R00475, EC 1.1.3.15). Catalysed by (S)-2-hydroxy-acid oxidase: Hao (128731456).
4. Hydrogen peroxide => Oxygen. 2 Hydrogen peroxide <=> Oxygen + 2 H2O (R00009, EC 1.11.1.6). Catalysed by catalase: 128725533.
5. From the product of step 3: Glyoxylate + L-Glutamate <=> 2-Oxoglutarate + Glycine. Glycine + 2-Oxoglutarate <=> Glyoxylate + L-Glutamate (R00372, EC 2.6.1.44). Catalysed by alanine-glyoxylate transaminase / (R)-3-amino-2-methylpropionate-pyruvate transaminase: 128730237; alanine-glyoxylate transaminase / serine-glyoxylate transaminase / serine-pyruvate transaminase: 128720180.
Alternative to step 5: Glyoxylate <=> Glycine. L-Alanine + Glyoxylate <=> Pyruvate + Glycine (R00369, EC 2.6.1.44). Catalysed by alanine-glyoxylate transaminase / (R)-3-amino-2-methylpropionate-pyruvate transaminase: 128730237; alanine-glyoxylate transaminase / serine-glyoxylate transaminase / serine-pyruvate transaminase: 128720180.
6. Glycine <=> L-Serine. 5,10-Methylenetetrahydrofolate + Glycine + H2O <=> Tetrahydrofolate + L-Serine (R00945, EC 2.1.2.1). Catalysed by glycine hydroxymethyltransferase: Shmt (128729280).
7. L-Serine + Glyoxylate <=> Hydroxypyruvate + Glycine (R00588, EC 2.6.1.45). Catalysed by alanine-glyoxylate transaminase / serine-glyoxylate transaminase / serine-pyruvate transaminase: 128720180.
8. Hydroxypyruvate <=> D-Glycerate. Reaction R01388 or R01392.
9. D-Glycerate <=> 3-Phospho-D-glycerate. Reaction R01514.
10. From the product of step 7: Glycine <=> Ammonia. Glycine + Tetrahydrofolate + NAD+ <=> 5,10-Methylenetetrahydrofolate + Ammonia + CO2 + NADH + H+ (R01221, EC 1.4.1.27). Catalysed by dihydrolipoyl dehydrogenase: 128720241; glycine cleavage system T protein (aminomethyltransferase): 128732154; glycine cleavage system H protein: ppl (128725636).

Reaction sequence 30
1. L-Glutamine <=> Carbamoyl phosphate. 2 ATP + L-Glutamine + HCO3- + H2O <=> 2 ADP + Orthophosphate + L-Glutamate + Carbamoyl phosphate (R00575, EC 6.3.5.5). Catalysed by carbamoyl-phosphate synthase / aspartate carbamoyltransferase / dihydroorotase: rudimentary (128729251).
2. Carbamoyl phosphate <=> N-Carbamoyl-L-aspartate. Carbamoyl phosphate + L-Aspartate <=> Orthophosphate + N-Carbamoyl-L-aspartate (R01397, EC 2.1.3.2). Catalysed by carbamoyl-phosphate synthase / aspartate carbamoyltransferase / dihydroorotase: rudimentary.
3. N-Carbamoyl-L-aspartate <=> (S)-Dihydroorotate. (S)-Dihydroorotate + H2O <=> N-Carbamoyl-L-aspartate (R01993, EC 3.5.2.3). Catalysed by carbamoyl-phosphate synthase / aspartate carbamoyltransferase / dihydroorotase: rudimentary.
4. (S)-Dihydroorotate <=> Orotate. (S)-Dihydroorotate + Quinone <=> Orotate + Hydroquinone (R01868, EC 1.3.5.2). Catalysed by dihydroorotate dehydrogenase: Dhod (128720012).
5. Orotate + 5-Phospho-alpha-D-ribose 1-diphosphate <=> Orotidine 5'-phosphate. Orotidine 5'-phosphate + Diphosphate <=> Orotate + 5-Phospho-alpha-D-ribose 1-diphosphate (R01870, EC 2.4.2.10). Catalysed by uridine monophosphate synthetase: r-l (128722186).
6. Orotidine 5'-phosphate <=> UMP. Orotidine 5'-phosphate <=> UMP + CO2 (R00965, EC 4.1.1.23). Catalysed by uridine monophosphate synthetase: r-l.

Reaction sequence 31 (genes listed for only part of it)
1. L-Glutamate <=> L-Glutamyl-tRNA(Glu). tRNA(Glu) + L-Glutamate + ATP <=> L-Glutamyl-tRNA(Glu) + Diphosphate + AMP (R05578, EC 6.1.1.17). Catalysed by glutamyl-tRNA synthetase: GluRS-m (128731866).
2. L-Glutamyl-tRNA(Glu) <=> (S)-4-Amino-5-oxopentanoate. Reaction R04109.
3. (S)-4-Amino-5-oxopentanoate <=> 5-Aminolevulinate. Reaction R02272.
4. 5-Aminolevulinate <=> Porphobilinogen. 2 5-Aminolevulinate <=> Porphobilinogen + 2 H2O (R00036, EC 4.2.1.24). Catalysed by porphobilinogen synthase: 128730282.
5. Porphobilinogen <=> Hydroxymethylbilane. Reaction R00084.
6. Hydroxymethylbilane <=> Uroporphyrinogen III. Hydroxymethylbilane <=> Uroporphyrinogen III + H2O (R03165, EC 4.2.1.75). Catalysed by uroporphyrinogen-III synthase: 128726478.
7. Uroporphyrinogen III <=> Coproporphyrinogen III. Uroporphyrinogen III <=> Coproporphyrinogen III + 4 CO2 (R03197, EC 4.1.1.37). Catalysed by uroporphyrinogen decarboxylase: Urod (128731495).
8. Coproporphyrinogen III <=> Protoporphyrinogen IX. Coproporphyrinogen III + Oxygen <=> Protoporphyrinogen IX + 2 CO2 + 2 H2O (R03220, EC 1.3.3.3). Catalysed by coproporphyrinogen III oxidase: Coprox (128725470).
9. Protoporphyrinogen IX <=> Protoporphyrin. Protoporphyrinogen IX + 3 Oxygen <=> Protoporphyrin + 3 Hydrogen peroxide (R03222, EC 1.3.3.4). Catalysed by protoporphyrinogen/coproporphyrinogen III oxidase: Ppox (128720834).
10. Protoporphyrin <=> Heme. Reaction R00310.

Reaction sequence 32 (genes listed for only part of it)
1. (6Z,9Z,12Z,15Z,18Z,21Z)-Tetracosahexaenoyl-CoA => (2E,6Z,9Z,12Z,15Z,18Z,21Z)-Tetracosaheptaenoyl-CoA. Reaction R07934.
2. (2E,6Z,9Z,12Z,15Z,18Z,21Z)-Tetracosaheptaenoyl-CoA => (3R,6Z,9Z,12Z,15Z,18Z,21Z)-3-Hydroxytetracosahexaenoyl-CoA. (3R,6Z,9Z,12Z,15Z,18Z,21Z)-3-Hydroxytetracosahexaenoyl-CoA <=> (2E,6Z,9Z,12Z,15Z,18Z,21Z)-Tetracosaheptaenoyl-CoA + H2O (R07935, EC 4.2.1.119). Catalysed by (3R)-3-hydroxyacyl-CoA dehydrogenase / 3a,7a,12a-trihydroxy-5b-cholest-24-enoyl-CoA hydratase / enoyl-CoA hydratase 2: 128726900.
3. (3R,6Z,9Z,12Z,15Z,18Z,21Z)-3-Hydroxytetracosahexaenoyl-CoA => (6Z,9Z,12Z,15Z,18Z,21Z)-3-Oxotetracosahexaenoyl-CoA. (3R,6Z,9Z,12Z,15Z,18Z,21Z)-3-Hydroxytetracosahexaenoyl-CoA + NAD+ <=> (6Z,9Z,12Z,15Z,18Z,21Z)-3-Oxotetracosahexaenoyl-CoA + NADH + H+ (R07936, EC 1.1.1.-). Catalysed by (3R)-3-hydroxyacyl-CoA dehydrogenase / 3a,7a,12a-trihydroxy-5b-cholest-24-enoyl-CoA hydratase / enoyl-CoA hydratase 2: 128726900.
4. (6Z,9Z,12Z,15Z,18Z,21Z)-3-Oxotetracosahexaenoyl-CoA => (4Z,7Z,10Z,13Z,16Z,19Z)-Docosahexaenoyl-CoA. (4Z,7Z,10Z,13Z,16Z,19Z)-Docosahexaenoyl-CoA + Acetyl-CoA <=> CoA + (6Z,9Z,12Z,15Z,18Z,21Z)-3-Oxotetracosahexaenoyl-CoA (R07937, EC 2.3.1.176). Catalysed by sterol carrier protein 2: ScpX (128725191).
5. New starting compound: (6Z,9Z,12Z,15Z,18Z)-Tetracosapentaenoyl-CoA => (2E,6Z,9Z,12Z,15Z,18Z)-Tetracosahexaenoyl-CoA. Reaction R07950.
6. (2E,6Z,9Z,12Z,15Z,18Z)-Tetracosahexaenoyl-CoA => (3R,6Z,9Z,12Z,15Z,18Z)-3-Hydroxytetracosapentaenoyl-CoA. (3R,6Z,9Z,12Z,15Z,18Z)-3-Hydroxytetracosapentaenoyl-CoA <=> (2E,6Z,9Z,12Z,15Z,18Z)-Tetracosahexaenoyl-CoA + H2O (R07951, EC 4.2.1.119). Catalysed by (3R)-3-hydroxyacyl-CoA dehydrogenase / 3a,7a,12a-trihydroxy-5b-cholest-24-enoyl-CoA hydratase / enoyl-CoA hydratase 2: 128726900.
7. (3R,6Z,9Z,12Z,15Z,18Z)-3-Hydroxytetracosapentaenoyl-CoA => (6Z,9Z,12Z,15Z,18Z)-3-Oxotetracosapentaenoyl-CoA. (3R,6Z,9Z,12Z,15Z,18Z)-3-Hydroxytetracosapentaenoyl-CoA + NAD+ <=> (6Z,9Z,12Z,15Z,18Z)-3-Oxotetracosapentaenoyl-CoA + NADH + H+ (R07952, EC 1.1.1.-). Catalysed by (3R)-3-hydroxyacyl-CoA dehydrogenase / 3a,7a,12a-trihydroxy-5b-cholest-24-enoyl-CoA hydratase / enoyl-CoA hydratase 2: 128726900.
8. (6Z,9Z,12Z,15Z,18Z)-3-Oxotetracosapentaenoyl-CoA => (4Z,7Z,10Z,13Z,16Z)-Docosapentaenoyl-CoA. (4Z,7Z,10Z,13Z,16Z)-Docosapentaenoyl-CoA + Acetyl-CoA <=> CoA + (6Z,9Z,12Z,15Z,18Z)-3-Oxotetracosapentaenoyl-CoA (R07953, EC 2.3.1.176). Catalysed by sterol carrier protein 2: ScpX.

Reaction sequence 33 (genes listed for only part of it)
1. (25S)-3alpha,7alpha,12alpha-Trihydroxy-5beta-cholestan-26-oyl-CoA <=> (24E)-3alpha,7alpha,12alpha-Trihydroxy-5beta-cholest-24-enoyl-CoA. Reaction R08735.
2. (24E)-3alpha,7alpha,12alpha-Trihydroxy-5beta-cholest-24-enoyl-CoA <=> (24R,25R)-3alpha,7alpha,12alpha,24-Tetrahydroxy-5beta-cholestanoyl-CoA. (24R,25R)-3alpha,7alpha,12alpha,24-Tetrahydroxy-5beta-cholestanoyl-CoA <=> (24E)-3alpha,7alpha,12alpha-Trihydroxy-5beta-cholest-24-enoyl-CoA + H2O (R04813, EC 4.2.1.107). Catalysed by (3R)-3-hydroxyacyl-CoA dehydrogenase / 3a,7a,12a-trihydroxy-5b-cholest-24-enoyl-CoA hydratase / enoyl-CoA hydratase 2: 128726900.
3. (24R,25R)-3alpha,7alpha,12alpha,24-Tetrahydroxy-5beta-cholestanoyl-CoA <=> 3alpha,7alpha,12alpha-Trihydroxy-5beta-24-oxocholestanoyl-CoA. (24R,25R)-3alpha,7alpha,12alpha,24-Tetrahydroxy-5beta-cholestanoyl-CoA + NAD+ <=> 3alpha,7alpha,12alpha-Trihydroxy-5beta-24-oxocholestanoyl-CoA + NADH + H+ (R04812, EC 1.1.1.-). Catalysed by (3R)-3-hydroxyacyl-CoA dehydrogenase / 3a,7a,12a-trihydroxy-5b-cholest-24-enoyl-CoA hydratase / enoyl-CoA hydratase 2: 128726900.
4. 3alpha,7alpha,12alpha-Trihydroxy-5beta-24-oxocholestanoyl-CoA <=> Choloyl-CoA. Propanoyl-CoA + Choloyl-CoA <=> CoA + 3alpha,7alpha,12alpha-Trihydroxy-5beta-24-oxocholestanoyl-CoA (R03719, EC 2.3.1.176). Catalysed by sterol carrier protein 2: ScpX.
5. New starting compound: (25S)-3alpha,7alpha-Dihydroxy-5beta-cholestanoyl-CoA <=> (24E)-3alpha,7alpha-Dihydroxy-5beta-cholest-24-enoyl-CoA. Reaction R08740.
6. (24E)-3alpha,7alpha-Dihydroxy-5beta-cholest-24-enoyl-CoA <=> (24R,25R)-3alpha,7alpha,24-Trihydroxy-5beta-cholestanoyl-CoA. (24E)-3alpha,7alpha-Dihydroxy-5beta-cholest-24-enoyl-CoA + H2O <=> (24R,25R)-3alpha,7alpha,24-Trihydroxy-5beta-cholestanoyl-CoA (R04809, EC 4.2.1.107). Catalysed by (3R)-3-hydroxyacyl-CoA dehydrogenase / 3a,7a,12a-trihydroxy-5b-cholest-24-enoyl-CoA hydratase / enoyl-CoA hydratase 2: 128726900.
7. (24R,25R)-3alpha,7alpha,24-Trihydroxy-5beta-cholestanoyl-CoA <=> 3alpha,7alpha-Dihydroxy-5beta-24-oxocholestanoyl-CoA. (24R,25R)-3alpha,7alpha,24-Trihydroxy-5beta-cholestanoyl-CoA + NAD+ <=> 3alpha,7alpha-Dihydroxy-5beta-24-oxocholestanoyl-CoA + NADH + H+ (R04810, EC 1.1.1.-). Catalysed by (3R)-3-hydroxyacyl-CoA dehydrogenase / 3a,7a,12a-trihydroxy-5b-cholest-24-enoyl-CoA hydratase / enoyl-CoA hydratase 2: 128726900.
8. 3alpha,7alpha-Dihydroxy-5beta-24-oxocholestanoyl-CoA <=> Chenodeoxycholoyl-CoA. Propanoyl-CoA + Chenodeoxycholoyl-CoA <=> CoA + 3alpha,7alpha-Dihydroxy-5beta-24-oxocholestanoyl-CoA (R04811, EC 2.3.1.176). Catalysed by sterol carrier protein 2: ScpX.

Reaction sequence 34 (genes listed for only part of it)
1. Uracil <=> 5,6-Dihydrouracil. 5,6-Dihydrouracil + NADP+ <=> Uracil + NADPH + H+ (R00978, EC 1.3.1.2). Catalysed by dihydropyrimidine dehydrogenase (NADP+): su(r) (128728262).
2. 5,6-Dihydrouracil <=> 3-Ureidopropionate. Reaction R02269.
3. 3-Ureidopropionate <=> beta-Alanine. 3-Ureidopropionate + H2O <=> beta-Alanine + CO2 + Ammonia (R00905, EC 3.5.1.6). Catalysed by beta-ureidopropionase: 128723402.
4. New starting compound: Thymine <=> (R)-5,6-Dihydrothymine. (R)-5,6-Dihydrothymine + NADP+ <=> Thymine + NADPH + H+ (R01415, EC 1.3.1.2). Catalysed by dihydropyrimidine dehydrogenase (NADP+): su(r).
5. (R)-5,6-Dihydrothymine <=> (R)-3-Ureidoisobutyrate. Reaction R03055.
6. (R)-3-Ureidoisobutyrate <=> (R)-3-Amino-2-methylpropanoate. (R)-3-Ureidoisobutyrate + H2O <=> (R)-3-Amino-2-methylpropanoate + CO2 + Ammonia (R04666, EC 3.5.1.6). Catalysed by beta-ureidopropionase: 128723402.

Reaction sequence 35 (genes listed for only part of it)
1. ADP <=> dADP. dADP + Thioredoxin disulfide + H2O <=> Thioredoxin + ADP (R02017, EC 1.17.4.1). Catalysed by ribonucleoside-diphosphate reductase subunit M1: RnrL (128723136); ribonucleoside-diphosphate reductase subunit M2: RnrS (128723312).
2. dADP <=> dATP. Reaction R01137.
3. New starting compound: GDP <=> dGDP. dGDP + Thioredoxin disulfide + H2O <=> GDP + Thioredoxin (R02019, EC 1.17.4.1). Catalysed by ribonucleoside-diphosphate reductase subunit M1: RnrL; ribonucleoside-diphosphate reductase subunit M2: RnrS.
4. dGDP <=> dGTP. Reaction R01857.
5. New starting compound: CDP <=> dCDP. dCDP + Thioredoxin disulfide + H2O <=> Thioredoxin + CDP (R02024, EC 1.17.4.1). Catalysed by ribonucleoside-diphosphate reductase subunit M1: RnrL; ribonucleoside-diphosphate reductase subunit M2: RnrS.
6. dCDP <=> dCTP. Reaction R02326.
7. New starting compound: UDP <=> dUDP. dUDP + Thioredoxin disulfide + H2O <=> Thioredoxin + UDP (R02018, EC 1.17.4.1). Catalysed by ribonucleoside-diphosphate reductase subunit M1: RnrL; ribonucleoside-diphosphate reductase subunit M2: RnrS.
8. dUDP <=> dUTP. Reaction R02331.

Reaction sequence 36 (genes listed for only part of it)
1. L-Tyrosine <=> 3-(4-Hydroxyphenyl)pyruvate. L-Tyrosine + 2-Oxoglutarate <=> 3-(4-Hydroxyphenyl)pyruvate + L-Glutamate (R00734, EC 2.6.1.1, 2.6.1.5). Catalysed by tyrosine aminotransferase: Tat (128728249); aspartate aminotransferase, mitochondrial: Got2 (128726957).
2. 3-(4-Hydroxyphenyl)pyruvate <=> Homogentisate. Reaction R02521.
3. Homogentisate <=> 4-Maleylacetoacetate. Homogentisate + Oxygen <=> 4-Maleylacetoacetate (R02519, EC 1.13.11.5). Catalysed by homogentisate 1,2-dioxygenase: hgo (128727450).
4. 4-Maleylacetoacetate <=> 4-Fumarylacetoacetate (R03181, EC 5.2.1.2). Catalysed by maleylacetoacetate isomerase: 128731561.
5. 4-Fumarylacetoacetate <=> Acetoacetate + Fumarate. Acetoacetate + Fumarate <=> 4-Fumarylacetoacetate + H2O (R01364, EC 3.7.1.2). Catalysed by fumarylacetoacetase: Faa (128723018).

Reaction sequence 37 (genes listed for only part of it)
1. Propanoyl-CoA <=> Propenoyl-CoA. Reaction R04432 or R12356.
2. Propenoyl-CoA <=> 3-Hydroxypropionyl-CoA. 3-Hydroxypropionyl-CoA <=> Propenoyl-CoA + H2O (R03045, EC 4.2.1.17). Catalysed by enoyl-CoA hydratase: Echs1; enoyl-CoA hydratase / long-chain 3-hydroxyacyl-CoA dehydrogenase: Mtpalpha.
3. 3-Hydroxypropionyl-CoA <=> 3-Hydroxypropanoate. 3-Hydroxypropanoate + CoA <=> 3-Hydroxypropionyl-CoA + H2O (R03158, EC 3.1.2.4). Catalysed by 3-hydroxyisobutyryl-CoA hydrolase: Hibch (128731046).
4. 3-Hydroxypropanoate <=> 3-Oxopropanoate. Reaction R01608.
5. 3-Oxopropanoate <=> Acetyl-CoA. 3-Oxopropanoate + CoA + NAD+ <=> Acetyl-CoA + CO2 + NADH + H+ (R00705, EC 1.2.1.18, 1.2.1.27). Catalysed by malonate-semialdehyde dehydrogenase (acetylating) / methylmalonate-semialdehyde dehydrogenase: 128721459. Alternatively: 3-Oxopropanoate + CoA + NADP+ <=> Acetyl-CoA + CO2 + NADPH + H+ (R00706, EC 1.2.1.18). Catalysed by malonate-semialdehyde dehydrogenase (acetylating) / methylmalonate-semialdehyde dehydrogenase: 128721459.

Reaction sequence 38 (genes listed for only part of it)
1. (Glc)3 (GlcNAc)2 (Man)9 (Asn)1 <=> (Glc)2 (GlcNAc)2 (Man)9 (Asn)1. Reaction R05979.
2. (Glc)2 (GlcNAc)2 (Man)9 (Asn)1 <=> (Glc)1 (GlcNAc)2 (Man)9 (Asn)1. H2O + G00171 <=> D-Glucose + G00010 (R05980, EC 3.2.1.207). Catalysed by mannosyl-oligosaccharide alpha-1,3-glucosidase: GCS2alpha (128729224).
3. (Glc)1 (GlcNAc)2 (Man)9 (Asn)1 <=> (GlcNAc)2 (Man)9 (Asn)1. H2O + G00010 <=> D-Glucose + G00011 (R05981, EC 3.2.1.207). Catalysed by mannosyl-oligosaccharide alpha-1,3-glucosidase: GCS2alpha.
4. (GlcNAc)2 (Man)9 (Asn)1 <=> (GlcNAc)2 (Man)8 (Asn)1. H2O + G00011 <=> D-Mannose + G10694 (R06722, EC 3.2.1.209). Catalysed by endoplasmic reticulum Man9GlcNAc2 1,2-alpha-mannosidase: alpha-Man-Ib (128730830).
5. (GlcNAc)2 (Man)8 (Asn)1 <=> (GlcNAc)2 (Man)5 (Asn)1. G10694 + 3 H2O <=> G00012 + 3 D-Mannose (R12479, EC 3.2.1.113). Catalysed by mannosyl-oligosaccharide alpha-1,2-mannosidase: alpha-Man-Ia (128729123).

Reaction sequence 39 (genes listed for only part of it)
1. Ammonia <=> Carbamoyl phosphate. Reaction R00149.
2. Carbamoyl phosphate + L-Ornithine <=> L-Citrulline. Reaction R01398.
3. L-Citrulline + L-Aspartate <=> N-(L-Arginino)succinate. ATP + L-Citrulline + L-Aspartate <=> AMP + Diphosphate + N-(L-Arginino)succinate (R01954, EC 6.3.4.5). Catalysed by argininosuccinate synthase: Ass (128731819).
4. N-(L-Arginino)succinate <=> L-Arginine + Fumarate. N-(L-Arginino)succinate <=> Fumarate + L-Arginine (R01086, EC 4.3.2.1). Catalysed by argininosuccinate lyase: Argl (128726771).
5. L-Arginine <=> L-Ornithine + Urea. Reaction R00551 (arg), as in step 1 of reaction sequence 18.

Reaction sequence 40 (genes listed for only part of it)
1. L-Tyrosine <=> 3,4-Dihydroxy-L-phenylalanine. L-Tyrosine + Oxygen <=> 3,4-Dihydroxy-L-phenylalanine + H2O (R00731, EC 1.14.18.1). Catalysed by tyrosinase: 128730278. Alternatively: Tetrahydrobiopterin + L-Tyrosine + Oxygen <=> 3,4-Dihydroxy-L-phenylalanine + Dihydrobiopterin + H2O (R01815, EC 1.14.16.2). Catalysed by tyrosine 3-monooxygenase: ple (128725428).
2. 3,4-Dihydroxy-L-phenylalanine <=> Dopamine. 3,4-Dihydroxy-L-phenylalanine <=> Dopamine + CO2 (R02080, EC 4.1.1.28). Catalysed by aromatic-L-amino-acid/L-tryptophan decarboxylase: 128727790.
3. Dopamine <=> L-Noradrenaline. Reaction R02535.
4. L-Noradrenaline <=> L-Adrenaline. Reaction R02533.

Reaction sequence 41 (genes listed for only part of it)
1. Glycine + Lipoylprotein <=> [Protein]-S8-aminomethyldihydrolipoyllysine + CO2. Reaction R03425.
2. [Protein]-S8-aminomethyldihydrolipoyllysine + Tetrahydrofolate <=> Dihydrolipoylprotein + 5,10-Methylenetetrahydrofolate + Ammonia (R04125, EC 2.1.2.10). Catalysed by glycine cleavage system T protein (aminomethyltransferase): 128732154.
3. Dihydrolipoylprotein <=> Lipoylprotein. Dihydrolipoylprotein + NAD+ <=> Lipoylprotein + NADH + H+ (R03815, EC 1.8.1.4). Catalysed by dihydrolipoyl dehydrogenase: 128720241.
4. From the substrate of step 2: Glycine + Tetrahydrofolate <=> Ammonia + 5,10-Methylenetetrahydrofolate. Reaction R01221 (128720241, 128732154, ppl), as in step 10 of reaction sequence 29.

Reaction sequence 42 (genes listed for only part of it)
1. sn-Glycerol 3-phosphate <=> 1-Acyl-sn-glycerol 3-phosphate. sn-Glycerol 3-phosphate + Acyl-CoA <=> 1-Acyl-sn-glycerol 3-phosphate + CoA (R00851, EC 2.3.1.15). Catalysed by glycerol-3-phosphate O-acyltransferase 1/2: mino (128721576).
2. 1-Acyl-sn-glycerol 3-phosphate <=> Phosphatidate. Phosphatidate + CoA <=> 1-Acyl-sn-glycerol 3-phosphate + Acyl-CoA (R02241, EC 2.3.1.51). Catalysed by lysophosphatidic acid acyltransferase / lysophosphatidylinositol acyltransferase: 128726773.
3. Phosphatidate <=> 1,2-Diacyl-sn-glycerol. Reaction R02239.
4. 1,2-Diacyl-sn-glycerol <=> Triacylglycerol. Triacylglycerol + CoA <=> 1,2-Diacyl-sn-glycerol + Acyl-CoA (R02251, EC 2.3.1.20). Catalysed by diacylglycerol O-acyltransferase 1: mdy (128723254).

Reaction sequence 43 (genes listed for only part of it)
1. 3-Phospho-D-glycerate <=> 3-Phosphonooxypyruvate. Reaction R01513.
2. 3-Phosphonooxypyruvate <=> O-Phospho-L-serine. O-Phospho-L-serine + 2-Oxoglutarate <=> 3-Phosphonooxypyruvate + L-Glutamate (R04173, EC 2.6.1.52). Catalysed by phosphoserine aminotransferase: 128722203.
3. O-Phospho-L-serine <=> L-Serine. O-Phospho-L-serine + H2O <=> L-Serine + Orthophosphate (R00582, EC 3.1.3.3). Catalysed by phosphoserine phosphatase: aay (128730455).

Reaction sequence 44 (genes listed for only part of it)
1. L-Methionine <=> S-Adenosyl-L-methionine. Orthophosphate + Diphosphate + S-Adenosyl-L-methionine <=> ATP + L-Methionine + H2O (R00177, EC 2.5.1.6). Catalysed by S-adenosylmethionine synthetase: Sam-S (128727408).
2. S-Adenosyl-L-methionine <=> S-Adenosyl-L-homocysteine. Reaction R04858.
3. S-Adenosyl-L-homocysteine <=> L-Homocysteine. Reaction R00192.
4. L-Serine + L-Homocysteine <=> L-Cystathionine. L-Serine + L-Homocysteine <=> L-Cystathionine + H2O (R01290, EC 4.2.1.22). Catalysed by cystathionine beta-synthase: 128728753.

Reaction sequence 45 (genes listed for only part of it)
1. 1-Phosphatidyl-D-myo-inositol <=> 1-Phosphatidyl-1D-myo-inositol 4-phosphate. ATP + 1-Phosphatidyl-D-myo-inositol <=> ADP + 1-Phosphatidyl-1D-myo-inositol 4-phosphate (R03361, EC 2.7.1.67). Catalysed by phosphatidylinositol 4-kinase A: Pi4KIIIalpha (128720343); phosphatidylinositol 4-kinase B: fwd (128723574).
2. 1-Phosphatidyl-1D-myo-inositol 4-phosphate <=> 1-Phosphatidyl-D-myo-inositol 4,5-bisphosphate. Reaction R03469.
3. 1-Phosphatidyl-D-myo-inositol 4,5-bisphosphate <=> D-myo-Inositol 1,4,5-trisphosphate. 1-Phosphatidyl-D-myo-inositol 4,5-bisphosphate + H2O <=> D-myo-Inositol 1,4,5-trisphosphate + 1,2-Diacyl-sn-glycerol (R03435, EC 3.1.4.11). Catalysed by phosphatidylinositol phospholipase C, gamma-1: sl (128722213); phosphatidylinositol phospholipase C, epsilon: 128720816.
4. D-myo-Inositol 1,4,5-trisphosphate <=> 1D-myo-Inositol 1,3,4,5-tetrakisphosphate. Reaction R03433.

Reaction sequence 46 (genes listed for only part of it)
1. 1D-myo-Inositol 1,3,4,5-tetrakisphosphate <=> 1D-myo-Inositol 1,3,4-trisphosphate. Reaction R03430.
2. 1D-myo-Inositol 1,3,4-trisphosphate <=> D-myo-Inositol 3,4-bisphosphate. 1D-myo-Inositol 1,3,4-trisphosphate + H2O <=> D-myo-Inositol 3,4-bisphosphate + Orthophosphate (R03427, EC 3.1.3.57). Catalysed by inositol polyphosphate 1-phosphatase: Ipp (128728588).
3. D-myo-Inositol 3,4-bisphosphate <=> 1D-myo-Inositol 3-phosphate. Reaction R04372.
4. 1D-myo-Inositol 3-phosphate <=> myo-Inositol. 1D-myo-Inositol 3-phosphate + H2O <=> myo-Inositol + Orthophosphate (R01187, EC 3.1.3.25). Catalysed by myo-inositol-1(or 4)-monophosphatase: 128725634.

Reaction sequence 47 (genes listed for only part of it)
1. [Protein]-L-serine <=> (Xyl)1 (Ser)1. UDP-D-xylose + [Protein]-L-serine <=> UDP + G00154 (R05925, EC 2.4.2.26). Catalysed by protein xylosyltransferase: oxt (128723588).
2. (Xyl)1 (Ser)1 <=> (Gal)1 (Xyl)1 (Ser)1. UDP-D-galactose + G00154 <=> UDP + G00155 (R05926, EC 2.4.1.133). Catalysed by xylosylprotein 4-beta-galactosyltransferase: beta4GalT7 (128723304).
3. (Gal)1 (Xyl)1 (Ser)1 <=> (Gal)2 (Xyl)1 (Ser)1. Reaction R05927.
4. (Gal)2 (Xyl)1 (Ser)1 <=> (Gal)2 (GlcA)1 (Xyl)1 (Ser)1. Reaction R05928.

Reaction sequence 48 (genes listed for only part of it)
1. L-Tryptophan <=> 5-Hydroxy-L-tryptophan. Tetrahydrobiopterin + L-Tryptophan + Oxygen <=> 5-Hydroxy-L-tryptophan + Dihydrobiopterin + H2O (R01814, EC 1.14.16.4). Catalysed by tryptophan 5-monooxygenase: Trhn (128726277).
2. 5-Hydroxy-L-tryptophan <=> Serotonin. 5-Hydroxy-L-tryptophan <=> Serotonin + CO2 (R02701, EC 4.1.1.28). Catalysed by aromatic-L-amino-acid/L-tryptophan decarboxylase: 128727790.
3. Serotonin <=> N-Acetylserotonin. Reaction R02911.

The pathway described above: Metabolic pathways - Anopheles nili
KEGG pathway anil01100
